One subsystem of B_uniformis (behzadk/ParaGEM), a genome-scale metabolic model of an organism or community that the file does not name: 130 reactions and 37 genes.
The model file names no subsystems; reactions are grouped by the subsystem or pathway that their identifiers have in BiGG, VMH, KEGG or MetaCyc, so a group may be only a fragment of its pathway.

1. 3-oxoacyl-[acyl-carrier-protein] reductase (n-C4:0), EC 1.1.1.100
   Acetoacetyl-ACP + H+ + NADPH <-> (3R)-3-Hydroxyacyl-[acyl-carrier protein] + NADP+  (cytosol)
   Genes: EDO53826_1 or EDO55367_1

2. 3-hydroxyacyl-[acyl-carrier-protein] dehydratase (n-C4:0), EC 4.2.1.58
   (3R)-3-Hydroxyacyl-[acyl-carrier protein] -> But-2-enoyl-[acyl-carrier protein] + H2O  (cytosol)

3. Enoyl-[acyl-carrier-protein] reductase (NADH) (n-C4:0), EC 2.3.1.-
   But-2-enoyl-[acyl-carrier protein] + H+ + NADH -> Butyryl-ACP (n-C4:0ACP) + NAD+  (cytosol)
   Genes: EDO51736_1 or EDO52797_1

4. 3-oxoacyl-[acyl-carrier-protein] synthase (n-C6:0), EC 2.3.1.86
   Butyryl-ACP (n-C4:0ACP) + H+ + Malonyl-[acyl-carrier protein] -> 3-Oxohexanoyl-[acyl-carrier protein] + Acyl carrier protein + CO2  (cytosol)
   Genes: EDO52991_1 or EDO55321_1

5. 3-oxoacyl-[acyl-carrier-protein] reductase (n-C6:0), EC 2.3.1.86
   3-Oxohexanoyl-[acyl-carrier protein] + H+ + NADPH <-> (R)-3-Hydroxyhexanoyl-[acyl-carrier protein] + NADP+  (cytosol)
   Genes: EDO53826_1 or EDO55367_1

6. 3-hydroxyacyl-[acyl-carrier-protein] dehydratase (n-C6:0), EC 4.2.1.59
   (R)-3-Hydroxyhexanoyl-[acyl-carrier protein] -> H2O + Trans-Hex-2-enoyl-[acyl-carrier protein]  (cytosol)

7. Enoyl-[acyl-carrier-protein] reductase (NADH) (n-C6:0), EC 2.3.1.-
   H+ + NADH + Trans-Hex-2-enoyl-[acyl-carrier protein] -> Hexanoyl-ACP (n-C6:0ACP) + NAD+  (cytosol)
   Genes: EDO51736_1 or EDO52797_1

8. 3-oxoacyl-[acyl-carrier-protein] synthase (n-C8:0), EC 2.3.1.86
   H+ + Hexanoyl-ACP (n-C6:0ACP) + Malonyl-[acyl-carrier protein] -> 3-Oxooctanoyl-[acyl-carrier protein] + Acyl carrier protein + CO2  (cytosol)
   Genes: EDO52991_1 or EDO55321_1

9. 3-oxoacyl-[acyl-carrier-protein] reductase (n-C8:0), EC 2.3.1.86
   3-Oxooctanoyl-[acyl-carrier protein] + H+ + NADPH <-> (R)-3-Hydroxyoctanoyl-[acyl-carrier protein] + NADP+  (cytosol)
   Genes: EDO53826_1 or EDO55367_1

10. 3-hydroxyacyl-[acyl-carrier-protein] dehydratase (n-C8:0), EC 4.2.1.59
   (R)-3-Hydroxyoctanoyl-[acyl-carrier protein] -> H2O + Trans-Oct-2-enoyl-[acyl-carrier protein]  (cytosol)

11. Enoyl-[acyl-carrier-protein] reductase (NADH) (n-C8:0), EC 2.3.1.-
   H+ + NADH + Trans-Oct-2-enoyl-[acyl-carrier protein] -> NAD+ + Octanoyl-ACP (n-C8:0ACP)  (cytosol)
   Genes: EDO51736_1 or EDO52797_1

12. 3-oxoacyl-[acyl-carrier-protein] synthase (n-C10:0), EC 2.3.1.86
   H+ + Malonyl-[acyl-carrier protein] + Octanoyl-ACP (n-C8:0ACP) -> 3-Oxodecanoyl-[acyl-carrier protein] + Acyl carrier protein + CO2  (cytosol)
   Genes: EDO52991_1 or EDO55321_1

13. 3-oxoacyl-[acyl-carrier-protein] reductase (n-C10:0), EC 2.3.1.86
   3-Oxodecanoyl-[acyl-carrier protein] + H+ + NADPH <-> (R)-3-Hydroxydecanoyl-[acyl-carrier protein] + NADP+  (cytosol)
   Genes: EDO53826_1 or EDO55367_1

14. 3-hydroxyacyl-[acyl-carrier-protein] dehydratase (n-C10:0), EC 4.2.1.59
   (R)-3-Hydroxydecanoyl-[acyl-carrier protein] -> H2O + Trans-Dec-2-enoyl-[acyl-carrier protein]  (cytosol)

15. Enoyl-[acyl-carrier-protein] reductase (NADH) (n-C10:0), EC 2.3.1.-
   H+ + NADH + Trans-Dec-2-enoyl-[acyl-carrier protein] -> Decanoyl-ACP (n-C10:0ACP) + NAD+  (cytosol)
   Genes: EDO51736_1 or EDO52797_1

16. 3-oxoacyl-[acyl-carrier-protein] synthase (n-C12:0), EC 2.3.1.86
   Decanoyl-ACP (n-C10:0ACP) + H+ + Malonyl-[acyl-carrier protein] -> 3-Oxododecanoyl-[acyl-carrier protein] + Acyl carrier protein + CO2  (cytosol)
   Genes: EDO52991_1 or EDO55321_1

17. 3-oxoacyl-[acyl-carrier-protein] reductase (n-C12:0), EC 2.3.1.86
   3-Oxododecanoyl-[acyl-carrier protein] + H+ + NADPH <-> (R)-3-Hydroxydodecanoyl-[acyl-carrier protein] + NADP+  (cytosol)
   Genes: EDO53826_1 or EDO55367_1

18. 3-hydroxyacyl-[acyl-carrier-protein] dehydratase (n-C12:0), EC 4.2.1.59
   (R)-3-Hydroxydodecanoyl-[acyl-carrier protein] -> H2O + Trans-Dodec-2-enoyl-[acyl-carrier protein]  (cytosol)

19. Enoyl-[acyl-carrier-protein] reductase (NADH) (n-C12:0), EC 2.3.1.-
   H+ + NADH + Trans-Dodec-2-enoyl-[acyl-carrier protein] -> Dodecanoyl-ACP (n-C12:0ACP) + NAD+  (cytosol)
   Genes: EDO51736_1 or EDO52797_1

20. 3-oxoacyl-[acyl-carrier-protein] synthase (n-C14:0), EC 2.3.1.86
   Dodecanoyl-ACP (n-C12:0ACP) + H+ + Malonyl-[acyl-carrier protein] -> 3-Oxotetradecanoyl-[acyl-carrier protein] + Acyl carrier protein + CO2  (cytosol)
   Genes: EDO52991_1 or EDO55321_1

21. 3-oxoacyl-[acyl-carrier-protein] reductase (n-C14:0), EC 2.3.1.86
   3-Oxotetradecanoyl-[acyl-carrier protein] + H+ + NADPH <-> (R)-3-Hydroxytetradecanoyl-[acyl-carrier protein] + NADP+  (cytosol)
   Genes: EDO53826_1 or EDO55367_1

22. 3-hydroxyacyl-[acyl-carrier-protein] dehydratase (n-C14:0), EC 4.2.1.59
   (R)-3-Hydroxytetradecanoyl-[acyl-carrier protein] -> H2O + Trans-Tetradec-2-enoyl-[acyl-carrier protein]  (cytosol)

23. Enoyl-[acyl-carrier-protein] reductase (NADH) (n-C14:0), EC 2.3.1.-
   H+ + NADH + Trans-Tetradec-2-enoyl-[acyl-carrier protein] -> Myristoyl-ACP (n-C14:0ACP) + NAD+  (cytosol)
   Genes: EDO51736_1 or EDO52797_1

24. 3-oxoacyl-[acyl-carrier-protein] synthase (n-C16:0), EC 2.3.1.86
   H+ + Malonyl-[acyl-carrier protein] + Myristoyl-ACP (n-C14:0ACP) -> 3-Oxohexadecanoyl-[acyl-carrier protein] + Acyl carrier protein + CO2  (cytosol)
   Genes: EDO52991_1 or EDO55321_1

25. 3-oxoacyl-[acyl-carrier-protein] reductase (n-C16:0), EC 2.3.1.86
   3-Oxohexadecanoyl-[acyl-carrier protein] + H+ + NADPH <-> R-3-hydroxypalmitoyl-[acyl-carrier protein] + NADP+  (cytosol)
   Genes: EDO53826_1 or EDO55367_1

26. 3-hydroxyacyl-[acyl-carrier-protein] dehydratase (n-C16:0), EC 4.2.1.59
   R-3-hydroxypalmitoyl-[acyl-carrier protein] -> H2O + Trans-Hexadec-2-enoyl-[acyl-carrier protein]  (cytosol)

27. Enoyl-[acyl-carrier-protein] reductase (NADH) (n-C16:0), EC 1.3.1.9
   H+ + NADH + Trans-Hexadec-2-enoyl-[acyl-carrier protein] -> NAD+ + Palmitoyl-ACP (n-C16:0ACP)  (cytosol)
   Genes: EDO51736_1 or EDO52797_1

28. 3-oxoacyl-[acyl-carrier-protein] synthase (n-C18:0), EC 2.3.1.41
   H+ + Malonyl-[acyl-carrier protein] + Palmitoyl-ACP (n-C16:0ACP) -> 3-Oxooctadecanoyl-[acyl-carrier protein] + Acyl carrier protein + CO2  (cytosol)
   Genes: EDO52991_1 or EDO55321_1

29. 3-oxoacyl-[acyl-carrier-protein] reductase (n-C18:0), EC 1.1.1.100
   3-Oxooctadecanoyl-[acyl-carrier protein] + H+ + NADPH <-> (R)-3-Hydroxyoctadecanoyl-[acyl-carrier protein] + NADP+  (cytosol)
   Genes: EDO53826_1 or EDO55367_1

30. 3-hydroxyacyl-[acyl-carrier-protein] dehydratase (n-C18:0), EC 4.2.1.61
   (R)-3-Hydroxyoctadecanoyl-[acyl-carrier protein] -> H2O + Trans-octadec-2-enoyl-[acyl-carrier protein]  (cytosol)

31. Enoyl-[acyl-carrier-protein] reductase (NADH) (n-C18:0), EC 1.3.1.9
   H+ + NADH + Trans-octadec-2-enoyl-[acyl-carrier protein] -> NAD+ + Octadecanoyl-ACP (n-C18:0ACP)  (cytosol)
   Genes: EDO51736_1 or EDO52797_1

32. Enoyl-[acyl-carrier-protein] reductase (NADPH) (n-C18:0), EC 1.3.1.10
   H+ + NADPH + Trans-octadec-2-enoyl-[acyl-carrier protein] -> NADP+ + Octadecanoyl-ACP (n-C18:0ACP)  (cytosol)
   Genes: EDO52797_1

33. Acyl-[acyl-carrier-protein] synthetase (n-C14:0), EC 6.2.1.20
   Acyl carrier protein + ATP + Tetradecanoate (n-C14:0) -> AMP + Myristoyl-ACP (n-C14:0ACP) + Diphosphate  (cytosol)
   Genes: EDO54473_1

34. Fatty-acyl-ACP hydrolase, EC 3.1.2.14
   H2O + Myristoyl-ACP (n-C14:0ACP) -> Acyl carrier protein + H+ + Tetradecanoate (n-C14:0)  (cytosol)
   Genes: EDO54219_1

35. Acyl-[acyl-carrier-protein] synthetase  (n-C14:1), EC 6.2.1.20
   Acyl carrier protein + ATP + Tetradecenoate (n-C14:1) -> AMP + Diphosphate + Cis-tetradec-7-enoyl-[acyl-carrier protein] (n-C14:1)  (cytosol)
   Genes: EDO54473_1

36. 3-oxoacyl-[acyl-carrier-protein] synthase (n-C16:1), EC 2.3.1.41
   H+ + Malonyl-[acyl-carrier protein] + Cis-tetradec-7-enoyl-[acyl-carrier protein] (n-C14:1) -> 3-oxo-cis-palm-9-eoyl-[acyl-carrier protein] + Acyl carrier protein + CO2  (cytosol)
   Genes: EDO52991_1 or EDO55321_1

37. 3-oxoacyl-[acyl-carrier-protein] reductase (n-C16:1), EC 1.1.1.100
   3-oxo-cis-palm-9-eoyl-[acyl-carrier protein] + H+ + NADPH -> (R)-3-hydroxy-cis-palm-9-eoyl-[acyl-carrier protein] + NADP+  (cytosol)
   Genes: EDO53826_1 or EDO55367_1

38. 3-hydroxyacyl-[acyl-carrier-protein] dehydratase (n-C16:1), EC 4.2.1.61
   (R)-3-hydroxy-cis-palm-9-eoyl-[acyl-carrier protein] -> H2O + Trans-3-cis-9-palmitoleoyl-[acyl-carrier protein]  (cytosol)

39. Enoyl-[acyl-carrier-protein] reductase (NADH) (n-C16:1), EC 1.3.1.9
   H+ + NADH + Trans-3-cis-9-palmitoleoyl-[acyl-carrier protein] -> Cis-hexadec-9-enoyl-[acyl-carrier protein] (n-C16:1) + NAD+  (cytosol)
   Genes: EDO51736_1 or EDO52797_1

40. 3-oxoacyl-[acyl-carrier-protein] synthase (n-C18:1), EC 2.3.1.179
   H+ + Cis-hexadec-9-enoyl-[acyl-carrier protein] (n-C16:1) + Malonyl-[acyl-carrier protein] -> 3-oxo-cis-vacc-11-enoyl-[acyl-carrier protein] + Acyl carrier protein + CO2  (cytosol)
   Genes: EDO52991_1 or EDO55321_1

41. 3-oxoacyl-[acyl-carrier-protein] reductase (n-C18:1), EC 1.1.1.100
   3-oxo-cis-vacc-11-enoyl-[acyl-carrier protein] + H+ + NADPH -> (R)-3-hydroxy-cis-vacc-11-enoyl-[acyl-carrier protein] + NADP+  (cytosol)
   Genes: EDO53826_1 or EDO55367_1

42. 3-hydroxyacyl-[acyl-carrier-protein] dehydratase (n-C18:1), EC 4.2.1.61
   (R)-3-hydroxy-cis-vacc-11-enoyl-[acyl-carrier protein] -> H2O + Trans-3-cis-11-vacceoyl-[acyl-carrier protein]  (cytosol)

43. Enoyl-[acyl-carrier-protein] reductase (NADH) (n-C18:1), EC 1.3.1.9
   H+ + NADH + Trans-3-cis-11-vacceoyl-[acyl-carrier protein] -> NAD+ + Cis-octadec-11-enoyl-[acyl-carrier protein] (n-C18:1)  (cytosol)
   Genes: EDO51736_1 or EDO52797_1

44. Enoyl-[acyl-carrier-protein] reductase (NADPH) (n-C18:1), EC 1.3.1.10
   H+ + NADPH + Trans-3-cis-11-vacceoyl-[acyl-carrier protein] -> NADP+ + Cis-octadec-11-enoyl-[acyl-carrier protein] (n-C18:1)  (cytosol)
   Genes: EDO52797_1

45. Acyl-[acyl-carrier-protein] synthetase  (n-C16:0), EC 6.2.1.20
   Acyl carrier protein + ATP + Hexadecanoate (n-C16:0) -> AMP + Palmitoyl-ACP (n-C16:0ACP) + Diphosphate  (cytosol)
   Genes: EDO54473_1

46. Fatty-acyl-ACP hydrolase, EC 3.1.2.14
   H2O + Palmitoyl-ACP (n-C16:0ACP) -> Acyl carrier protein + H+ + Hexadecanoate (n-C16:0)  (cytosol)
   Genes: EDO54219_1

47. Acyl-[acyl-carrier-protein] synthetase  (n-C16:1)
   Acyl carrier protein + ATP + Hexadecenoate (n-C16:1) -> AMP + Cis-hexadec-9-enoyl-[acyl-carrier protein] (n-C16:1) + Diphosphate  (cytosol)
   Genes: EDO54473_1

48. Fatty-acyl-ACP hydrolase, EC 3.1.2.14
   H2O + Cis-hexadec-9-enoyl-[acyl-carrier protein] (n-C16:1) -> Acyl carrier protein + H+ + Hexadecenoate (n-C16:1)  (cytosol)
   Genes: EDO54219_1

49. Acyl-[acyl-carrier-protein] synthetase  (n-C18:1)
   Acyl carrier protein + ATP + Octadecenoate (n-C18:1) -> AMP + Cis-octadec-11-enoyl-[acyl-carrier protein] (n-C18:1) + Diphosphate  (cytosol)
   Genes: EDO54473_1

50. Acyl-[acyl-carrier-protein] synthetase  (n-C18:0), EC 6.2.1.20
   Acyl carrier protein + ATP + Octadecanoate (n-C18:0) -> AMP + Octadecanoyl-ACP (n-C18:0ACP) + Diphosphate  (cytosol)
   Genes: EDO54473_1

51. Acyl-[acyl-carrier-protein] synthetase  (n-C12:0), EC 6.2.1.
   Acyl carrier protein + ATP + Dodecanoate (n-C12:0) -> AMP + Dodecanoyl-ACP (n-C12:0ACP) + Diphosphate  (cytosol)
   Genes: EDO54473_1

52. Fatty-acyl-ACP hydrolase, EC 3.1.2.21
   Dodecanoyl-ACP (n-C12:0ACP) + H2O -> Acyl carrier protein + Dodecanoate (n-C12:0) + H+  (cytosol)
   Genes: EDO54219_1

53. Acyl-[acyl-carrier-protein] synthetase  (n-C10:0), EC 6.2.1.20
   Acyl carrier protein + ATP + Decanoate (n-C10:0) -> AMP + Decanoyl-ACP (n-C10:0ACP) + Diphosphate  (cytosol)
   Genes: EDO54473_1

54. Fatty-acyl-ACP hydrolase, EC 3.1.2.21
   Decanoyl-ACP (n-C10:0ACP) + H2O -> Acyl carrier protein + Decanoate (n-C10:0) + H+  (cytosol)
   Genes: EDO54219_1

55. Acyl-[acyl-carrier-protein] synthetase  (n-C8:0), EC 6.2.1.
   Acyl carrier protein + ATP + Octanoate (n-C8:0) -> AMP + Octanoyl-ACP (n-C8:0ACP) + Diphosphate  (cytosol)
   Genes: EDO54473_1

56. Fatty-acyl-ACP hydrolase, EC 3.1.2.21
   H2O + Octanoyl-ACP (n-C8:0ACP) -> Acyl carrier protein + H+ + Octanoate (n-C8:0)  (cytosol)
   Genes: EDO54219_1

57. Enoyl-[acyl-carrier-protein] reductase (NADPH) (n-C16:1), EC 1.3.1.10
   H+ + NADPH + Trans-3-cis-9-palmitoleoyl-[acyl-carrier protein] -> Cis-hexadec-9-enoyl-[acyl-carrier protein] (n-C16:1) + NADP+  (cytosol)
   Genes: EDO52797_1

58. Fatty-acyl-ACP hydrolase, EC 3.1.2.14
   H2O + Cis-tetradec-7-enoyl-[acyl-carrier protein] (n-C14:1) -> Acyl carrier protein + H+ + Tetradecenoate (n-C14:1)  (cytosol)
   Genes: EDO54219_1

59. Enoyl-[acyl-carrier-protein] reductase (NADPH) (n-C16:0), EC 1.3.1.10
   H+ + NADPH + Trans-Hexadec-2-enoyl-[acyl-carrier protein] -> NADP+ + Palmitoyl-ACP (n-C16:0ACP)  (cytosol)
   Genes: EDO52797_1

60. Enoyl-[acyl-carrier-protein] reductase (NADPH) (n-C14:0), EC 2.3.1.86
   H+ + NADPH + Trans-Tetradec-2-enoyl-[acyl-carrier protein] -> Myristoyl-ACP (n-C14:0ACP) + NADP+  (cytosol)
   Genes: EDO52797_1

61. Enoyl-[acyl-carrier-protein] reductase (NADPH) (n-C12:0), EC 2.3.1.86
   H+ + NADPH + Trans-Dodec-2-enoyl-[acyl-carrier protein] -> Dodecanoyl-ACP (n-C12:0ACP) + NADP+  (cytosol)
   Genes: EDO52797_1

62. Enoyl-[acyl-carrier-protein] reductase (NADPH) (n-C10:0), EC 2.3.1.86
   H+ + NADPH + Trans-Dec-2-enoyl-[acyl-carrier protein] -> Decanoyl-ACP (n-C10:0ACP) + NADP+  (cytosol)
   Genes: EDO52797_1

63. Trans-2-decenoyl-ACP isomerase
   Trans-Dec-2-enoyl-[acyl-carrier protein] <-> Cis-dec-3-enoyl-[acyl-carrier protein] (n-C10:1)  (cytosol)

64. 3-oxoacyl-[acyl-carrier-protein] synthase (n-C12:1), EC 2.3.1.41
   Cis-dec-3-enoyl-[acyl-carrier protein] (n-C10:1) + H+ + Malonyl-[acyl-carrier protein] -> 3-oxo-cis-dodec-5-enoyl-[acyl-carrier protein] + Acyl carrier protein + CO2  (cytosol)
   Genes: EDO52991_1 or EDO55321_1

65. 3-oxoacyl-[acyl-carrier-protein] reductase (n-C12:1), EC 1.1.1.100
   3-oxo-cis-dodec-5-enoyl-[acyl-carrier protein] + H+ + NADPH -> (R)-3-hydroxy-cis-dodec-5-enoyl-[acyl-carrier protein] + NADP+  (cytosol)
   Genes: EDO53826_1 or EDO55367_1

66. 3-hydroxyacyl-[acyl-carrier-protein] dehydratase (n-C12:1), EC 4.2.1.61
   (R)-3-hydroxy-cis-dodec-5-enoyl-[acyl-carrier protein] -> H2O + Trans-3-cis-5-dodecenoyl-[acyl-carrier protein]  (cytosol)

67. Enoyl-[acyl-carrier-protein] reductase (NADH) (n-C12:1), EC 1.3.1.9
   H+ + NADH + Trans-3-cis-5-dodecenoyl-[acyl-carrier protein] -> Cis-dodec-5-enoyl-[acyl-carrier protein] (n-C12:1) + NAD+  (cytosol)
   Genes: EDO51736_1 or EDO52797_1

68. 3-oxoacyl-[acyl-carrier-protein] synthase (n-C14:1), EC 2.3.1.41
   Cis-dodec-5-enoyl-[acyl-carrier protein] (n-C12:1) + H+ + Malonyl-[acyl-carrier protein] -> 3-oxo-cis-myristol-7-eoyl-[acyl-carrier protein] + Acyl carrier protein + CO2  (cytosol)
   Genes: EDO52991_1 or EDO55321_1

69. 3-oxoacyl-[acyl-carrier-protein] reductase (n-C14:1), EC 1.1.1.100
   3-oxo-cis-myristol-7-eoyl-[acyl-carrier protein] + H+ + NADPH -> (R)-3-hydroxy-cis-myristol-7-eoyl-[acyl-carrier protein] + NADP+  (cytosol)
   Genes: EDO53826_1 or EDO55367_1

70. 3-hydroxyacyl-[acyl-carrier-protein] dehydratase (n-C14:1), EC 4.2.1.61
   (R)-3-hydroxy-cis-myristol-7-eoyl-[acyl-carrier protein] -> H2O + Trans-3-cis-7-myristoleoyl-[acyl-carrier protein]  (cytosol)

71. Enoyl-[acyl-carrier-protein] reductase (NADH) (n-C14:1), EC 1.3.1.9
   H+ + NADH + Trans-3-cis-7-myristoleoyl-[acyl-carrier protein] -> NAD+ + Cis-tetradec-7-enoyl-[acyl-carrier protein] (n-C14:1)  (cytosol)
   Genes: EDO51736_1 or EDO52797_1

72. Enoyl-[acyl-carrier-protein] reductase (NADPH) (n-C14:1), EC 1.3.1.10
   H+ + NADPH + Trans-3-cis-7-myristoleoyl-[acyl-carrier protein] -> NADP+ + Cis-tetradec-7-enoyl-[acyl-carrier protein] (n-C14:1)  (cytosol)
   Genes: EDO52797_1

73. Enoyl-[acyl-carrier-protein] reductase (NADPH) (n-C12:1), EC 1.3.1.10
   H+ + NADPH + Trans-3-cis-5-dodecenoyl-[acyl-carrier protein] -> Cis-dodec-5-enoyl-[acyl-carrier protein] (n-C12:1) + NADP+  (cytosol)
   Genes: EDO52797_1

74. Enoyl-[acyl-carrier-protein] reductase (NADPH) (n-C8:0), EC 2.3.1.86
   H+ + NADPH + Trans-Oct-2-enoyl-[acyl-carrier protein] -> NADP+ + Octanoyl-ACP (n-C8:0ACP)  (cytosol)
   Genes: EDO52797_1

75. Enoyl-[acyl-carrier-protein] reductase (NADPH) (n-C6:0), EC 2.3.1.86
   H+ + NADPH + Trans-Hex-2-enoyl-[acyl-carrier protein] -> Hexanoyl-ACP (n-C6:0ACP) + NADP+  (cytosol)
   Genes: EDO52797_1

76. Enoyl-[acyl-carrier-protein] reductase (NADPH) (n-C4:0), EC 2.3.1.86
   But-2-enoyl-[acyl-carrier protein] + H+ + NADPH -> Butyryl-ACP (n-C4:0ACP) + NADP+  (cytosol)
   Genes: EDO52797_1

77. D-alanine-D-alanine ligase (reversible), EC 6.3.2.4
   2 D-Alanine + ATP <-> ADP + D-Alanyl-D-alanine + H+ + Phosphate  (cytosol)
   Genes: EDO55978_1

78. UDP-N-acetylmuramoyl-L-alanyl-D-glutamyl-meso-2,6-diaminopimeloyl-D-alanyl-D-alanine synthetase, EC 6.3.2.10
   D-Alanyl-D-alanine + ATP + UDP-N-acetylmuramoyl-L-alanyl-D-gamma-glutamyl-meso-2,6-diaminopimelate -> ADP + H+ + Phosphate + UDP-N-acetylmuramoyl-L-alanyl-D-glutamyl-meso-2,6-diaminopimeloyl-D-alanyl-D-alanine  (cytosol)
   Genes: EDO56084_1

79. Phospho-N-acetylmuramoyl-pentapeptide-transferase (meso-2,6-diaminopimelate), EC 2.7.8.13
   Undecaprenyl phosphate + UDP-N-acetylmuramoyl-L-alanyl-D-glutamyl-meso-2,6-diaminopimeloyl-D-alanyl-D-alanine -> Undecaprenyl-diphospho-N-acetylmuramoyl-L-alanyl-D-glutamyl-meso-2,6-diaminopimeloyl-D-alanyl-D-alanine + UMP  (cytosol)
   Genes: EDO52255_1

80. UDP-N-acetylglucosamine-N-acetylmuramyl-(pentapeptide)pyrophosphoryl-undecaprenol N-acetylglucosamine transferase, EC 2.4.1.227
   UDP-N-acetyl-D-glucosamine + Undecaprenyl-diphospho-N-acetylmuramoyl-L-alanyl-D-glutamyl-meso-2,6-diaminopimeloyl-D-alanyl-D-alanine -> H+ + Undecaprenyl-diphospho-N-acetylmuramoyl-(N-acetylglucosamine)-L-ala-D-glu-meso-2,6-diaminopimeloyl-D-ala-D-ala + UDP  (cytosol)
   Genes: EDO52258_1

81. Ethanolamine ammonia-lyase, EC 4.3.1.7
   Ethanolamine -> Acetaldehyde + Ammonium  (cytosol)

82. Fatty-acid-CoA ligase (decanoate transport via vectoral Co-A coupling)
   ATP [cytosol] + CoA [cytosol] + Decanoate (n-C10:0) [periplasm] + H+ [periplasm] -> AMP [cytosol] + Decanoyl-CoA (n-C10:0CoA) [cytosol] + H+ [cytosol] + Diphosphate [cytosol]
   Genes: EDO52430_1 or EDO54473_1

83. Fatty-acid-CoA thioesterase (decanoate), EC 3.1.2.2
   Decanoyl-CoA (n-C10:0CoA) + H2O -> CoA + Decanoate (n-C10:0) + H+  (cytosol)

84. Fatty-acid-CoA ligase (dodecanoate transport via vectoral Co-A coupling)
   ATP [cytosol] + CoA [cytosol] + Dodecanoate (n-C12:0) [periplasm] + H+ [periplasm] -> AMP [cytosol] + Dodecanoyl-CoA (n-C12:0CoA) [cytosol] + H+ [cytosol] + Diphosphate [cytosol]
   Genes: EDO52430_1 or EDO54473_1

85. Fatty-acid-CoA thioesterase (dodecanoate), EC 3.1.2.2
   Dodecanoyl-CoA (n-C12:0CoA) + H2O -> CoA + Dodecanoate (n-C12:0) + H+  (cytosol)

86. Fatty-acid-CoA ligase (tetradecanoate transport via vectoral Co-A coupling)
   ATP [cytosol] + CoA [cytosol] + H+ [periplasm] + Tetradecanoate (n-C14:0) [periplasm] -> AMP [cytosol] + H+ [cytosol] + Diphosphate [cytosol] + Tetradecanoyl-CoA (n-C14:0CoA) [cytosol]
   Genes: EDO52430_1 or EDO54473_1

87. Fatty-acid-CoA thioesterase (tetradecanoate), EC 3.1.2.2
   H2O + Tetradecanoyl-CoA (n-C14:0CoA) -> CoA + H+ + Tetradecanoate (n-C14:0)  (cytosol)

88. Fatty-acid-CoA ligase (tetradecenoate transport via vectoral Co-A coupling)
   ATP [cytosol] + CoA [cytosol] + H+ [periplasm] + Tetradecenoate (n-C14:1) [periplasm] -> AMP [cytosol] + H+ [cytosol] + Diphosphate [cytosol] + Tetradecenoyl-CoA (n-C14:1CoA) [cytosol]
   Genes: EDO52430_1 or EDO54473_1

89. Fatty-acid-CoA thioesterase (tetradecenoate)
   H2O + Tetradecenoyl-CoA (n-C14:1CoA) -> CoA + H+ + Tetradecenoate (n-C14:1)  (cytosol)

90. Fatty-acid-CoA ligase (hexadecanoate transport via vectoral Co-A coupling)
   ATP [cytosol] + CoA [cytosol] + H+ [periplasm] + Hexadecanoate (n-C16:0) [periplasm] -> AMP [cytosol] + H+ [cytosol] + Palmitoyl-CoA (n-C16:0CoA) [cytosol] + Diphosphate [cytosol]
   Genes: EDO52430_1 or EDO54473_1

91. Fatty-acid-CoA ligase (hexadecenoate transport via vectoral Co-A coupling)
   ATP [cytosol] + CoA [cytosol] + H+ [periplasm] + Hexadecenoate (n-C16:1) [periplasm] -> AMP [cytosol] + H+ [cytosol] + Hexadecenoyl-CoA (n-C16:1CoA) [cytosol] + Diphosphate [cytosol]
   Genes: EDO52430_1 or EDO54473_1

92. Fatty-acid-CoA thioesterase (hexadecenoate)
   H2O + Hexadecenoyl-CoA (n-C16:1CoA) -> CoA + H+ + Hexadecenoate (n-C16:1)  (cytosol)

93. Fatty-acid-CoA ligase (octadecanoate transport via vectoral Co-A coupling)
   ATP [cytosol] + CoA [cytosol] + H+ [periplasm] + Octadecanoate (n-C18:0) [periplasm] -> AMP [cytosol] + H+ [cytosol] + Diphosphate [cytosol] + Stearoyl-CoA (n-C18:0CoA) [cytosol]
   Genes: EDO52430_1 or EDO54473_1

94. Fatty-acid-CoA thioesterase (octadecanoate), EC 3.1.2.2
   H2O + Stearoyl-CoA (n-C18:0CoA) -> CoA + H+ + Octadecanoate (n-C18:0)  (cytosol)

95. Fatty-acid-CoA ligase (octadecenoate transport via vectoral Co-A coupling)
   ATP [cytosol] + CoA [cytosol] + H+ [periplasm] + Octadecenoate (n-C18:1) [periplasm] -> AMP [cytosol] + H+ [cytosol] + Octadecenoyl-CoA (n-C18:1CoA) [cytosol] + Diphosphate [cytosol]
   Genes: EDO52430_1 or EDO54473_1

96. Fatty-acid-CoA thioesterase (octadecenoate)
   H2O + Octadecenoyl-CoA (n-C18:1CoA) -> CoA + H+ + Octadecenoate (n-C18:1)  (cytosol)

97. Fatty-acid-CoA ligase (hexanoate transport via vectoral Co-A coupling)
   ATP [cytosol] + CoA [cytosol] + H+ [periplasm] + Hexanoate (n-C6:0) [periplasm] -> AMP [cytosol] + H+ [cytosol] + Hexanoyl-CoA (n-C6:0CoA) [cytosol] + Diphosphate [cytosol]
   Genes: EDO52430_1 or EDO54473_1

98. Fatty-acid-CoA thioesterase (hexanoate)
   H2O + Hexanoyl-CoA (n-C6:0CoA) -> CoA + H+ + Hexanoate (n-C6:0)  (cytosol)

99. Fatty-acid-CoA ligase (octanoate transport via vectoral Co-A coupling)
   ATP [cytosol] + CoA [cytosol] + H+ [periplasm] + Octanoate (n-C8:0) [periplasm] -> AMP [cytosol] + H+ [cytosol] + Octanoyl-CoA (n-C8:0CoA) [cytosol] + Diphosphate [cytosol]
   Genes: EDO52430_1 or EDO54473_1

100. Fatty-acid-CoA thioesterase (octanoate)
   H2O + Octanoyl-CoA (n-C8:0CoA) -> CoA + H+ + Octanoate (n-C8:0)  (cytosol)

101. Alpha-D-glucose cytidylyltransferase, EC 2.7.7.33
   CTP + D-Glucose 1-phosphate + H+ <-> Diphosphate + CDP-glucose  (cytosol)

102. CDP glucose 4 6 dehydratase, EC 4.2.1.45
   CDP-glucose -> H2O + CDP-4-dehydro-6-deoxy-D-glucose  (cytosol)

103. CDP 4 dehydro 6 deoxyglucose reductase
   H+ + NADH + CDP-4-dehydro-6-deoxy-D-glucose -> H2O + NAD+ + CDP-4-dehydro-3-6-dideoxy-D-glucose  (cytosol)

104. CDP abequose synthase
   H+ + NADH + CDP-4-dehydro-3-6-dideoxy-D-glucose -> NAD+ + CDP-abequose  (cytosol)

105. Abequosyl transferase
   CDP-abequose + Undecaprenyl diphosphate galactose-rhamnose-mannose -> CDP + H+ + Undecaprenyl diphosphate galactose-rhamnose-mannose-abequose  (cytosol)

106. O-antigen Acetyl-Transferase
   Acetyl-CoA + Undecaprenyl diphosphate galactose-rhamnose-mannose-abequose -> CoA + Undecaprenyl diphosphate galactose-rhamnose-mannose-abequose-acetyl  (cytosol)

107. Glucose-1-phosphate thymidylyltransferase, EC 2.7.7.24
   DTTP + D-Glucose 1-phosphate + H+ -> DTDPglucose + Diphosphate  (cytosol)
   Genes: EDO54635_1

108. DTDPglucose 4,6-dehydratase, EC 4.2.1.46
   DTDPglucose -> DTDP-4-dehydro-6-deoxy-D-glucose + H2O  (cytosol)
   Genes: EDO51820_1 or EDO53687_1 or EDO54065_1 or EDO54227_1 or EDO54634_1

109. DTDP-4-dehydrorhamnose 3,5-epimerase, EC 5.1.3.13
   DTDP-4-dehydro-6-deoxy-D-glucose -> DTDP-4-dehydro-6-deoxy-L-mannose  (cytosol)
   Genes: EDO55621_1

110. DTDP-4-dehydrorhamnose reductase, EC 1.1.1.133
   DTDP-4-dehydro-6-deoxy-L-mannose + H+ + NADPH -> DTDP-L-rhamnose + NADP+  (cytosol)
   Genes: EDO55099_1

111. Rhamnosyl transferase
   DTDP-L-rhamnose + Undecaprenyl diphosphate galactose -> DTDP + H+ + Undecaprenyl diphosphate galactose-rhamnose  (cytosol)

112. Mannosyl transferase
   GDP-D-mannose + Undecaprenyl diphosphate galactose-rhamnose -> GDP + H+ + Undecaprenyl diphosphate galactose-rhamnose-mannose  (cytosol)

113. Glutamine-fructose-6-phosphate transaminase, EC 2.6.1.16
   D-Fructose 6-phosphate + L-Glutamine -> D-Glucosamine 6-phosphate + L-Glutamate  (cytosol)
   Genes: EDO54444_1

114. Phosphoglucosamine mutase, EC 5.4.2.10
   D-Glucosamine 1-phosphate <-> D-Glucosamine 6-phosphate  (cytosol)

115. Glutamate racemase, EC 5.1.1.3
   D-Glutamate <-> L-Glutamate  (cytosol)
   Genes: EDO55970_1

116. Mannose-1-phosphate guanylyltransferase (GDP), EC 2.7.7.22
   GDP + H+ + D-Mannose 1-phosphate -> GDP-D-mannose + Phosphate  (cytosol)
   Genes: EDO53628_1 or EDO56010_1

117. GDP-mannose mannosyl hydrolase
   GDP-D-mannose + H2O -> GDP + H+ + D-Mannose  (cytosol)

118. Myo-inositol 1-phosphatase, EC 3.1.3.25
   H2O + 1D-myo-Inositol 1-phosphate -> Myo-Inositol + Phosphate  (cytosol)
   Genes: EDO52368_1

119. Undecaprenyl-diphosphatase
   H2O + Undecaprenyl diphosphate -> H+ + Phosphate + Undecaprenyl phosphate  (cytosol)
   Genes: EDO55153_1 or EDO55853_1

120. Undecaprenol-phosphate galactosephosphotransferase
   2 H+ + Undecaprenyl phosphate + UDPgalactose -> UMP + Undecaprenyl diphosphate galactose  (cytosol)

121. Undecaprenyl phosphate 4-amino-4-deoxy L-arabinose synthase
   Undecaprenyl phosphate + Uridine 5''-diphospho-{beta}-4-deoxy-4-amino-L-arabinose -> Undecaprenyl phosphate-4-amino-4-deoxy-L-arabinose + UDP  (cytosol)
   Genes: EDO54971_1

122. Undecaprenyl-diphosphatase (periplasm)
   H2O + Undecaprenyl diphosphate -> H+ + Phosphate + Undecaprenyl phosphate  (extracellular space)
   Genes: EDO55853_1

123. UDPglucose 6-dehydrogenase, EC 1.1.1.22
   H2O + 2 NAD+ + UDPglucose -> 3 H+ + 2 NADH + UDP-D-glucuronate  (cytosol)
   Genes: EDO54118_1 or EDO55620_1

124. Glucosamine-1-phosphate N-acetyltransferase, EC 2.3.1.157
   Acetyl-CoA + D-Glucosamine 1-phosphate -> N-Acetyl-D-glucosamine 1-phosphate + CoA + H+  (cytosol)

125. UDP-N-acetylglucosamine diphosphorylase, EC 2.7.7.23
   N-Acetyl-D-glucosamine 1-phosphate + H+ + UTP -> Diphosphate + UDP-N-acetyl-D-glucosamine  (cytosol)
   Genes: EDO54236_1

126. UDP-N-acetylglucosamine 1-carboxyvinyltransferase, EC 2.5.1.7
   Phosphoenolpyruvate + UDP-N-acetyl-D-glucosamine -> Phosphate + UDP-N-acetyl-3-O-(1-carboxyvinyl)-D-glucosamine  (cytosol)
   Genes: EDO54597_1

127. UDP-N-acetylenolpyruvoylglucosamine reductase, EC 1.3.1.98
   H+ + NADPH + UDP-N-acetyl-3-O-(1-carboxyvinyl)-D-glucosamine -> NADP+ + UDP-N-acetylmuramate  (cytosol)
   Genes: EDO51836_1

128. UDP-N-acetylmuramoyl-L-alanine synthetase, EC 6.3.2.8
   L-Alanine + ATP + UDP-N-acetylmuramate -> ADP + H+ + Phosphate + UDP-N-acetylmuramoyl-L-alanine  (cytosol)
   Genes: EDO52259_1

129. UDP-N-acetylmuramoyl-L-alanyl-D-glutamate synthetase, EC 6.3.2.9
   ATP + D-Glutamate + UDP-N-acetylmuramoyl-L-alanine -> ADP + H+ + Phosphate + UDP-N-acetylmuramoyl-L-alanyl-D-glutamate  (cytosol)
   Genes: EDO52256_1

130. UDP-N-acetylmuramoyl-L-alanyl-D-glutamyl-meso-2,6-diaminopimelate synthetase, EC 6.3.2.13
   Meso-2,6-Diaminoheptanedioate + ATP + UDP-N-acetylmuramoyl-L-alanyl-D-glutamate -> ADP + H+ + Phosphate + UDP-N-acetylmuramoyl-L-alanyl-D-gamma-glutamyl-meso-2,6-diaminopimelate  (cytosol)
   Genes: EDO52254_1

Subsystem: Cell Envelope Biosynthesis